Ascorbate and aldarate metabolism in Mycobacterium indicus pranii MTCC 9506
Subsystem of Path2Models BMID000000142069, a genome-scale metabolic model of Mycobacterium indicus pranii MTCC 9506. It holds 1 reaction and 1 gene.
The model assigns no subsystems; reactions are grouped by the KEGG pathway of their KEGG reaction, so a group may be only a fragment of its pathway. Arrows are two-way because the pipeline did not curate directions.

reaction | equation | compartment | EC | gene rule | PMID
MNXR24865_i: UDP-glucose:NAD+ 6-oxidoreductase | H2O + UDP-D-glucose(2-) + 2 NAD(+) <=> 3 H(+) + 2 NADH(2-) + UDP-alpha-D-glucuronate(3-) | intracellular | 1.1.1.22 | MIP_07153 | -